A KEGG organism pathway
Organism: Streptococcus salivarius 57.I (Prokaryotes > Bacteria > Bacilli > Streptococcus)
Projected from a reference pathway through KEGG orthologs, so not all of it need apply to this organism.

Reaction sequence 1:
Step 1: 3-Phospho-D-glycerate => 3-Phosphonooxypyruvate. 3-Phospho-D-glycerate + NAD+ <=> 3-Phosphonooxypyruvate + NADH + H+ (R01513, EC 1.1.1.95). Catalysed by D-3-phosphoglycerate dehydrogenase / 2-oxoglutarate reductase: serA (Ssal_00539).
Step 2: 3-Phosphonooxypyruvate => O-Phospho-L-serine. O-Phospho-L-serine + 2-Oxoglutarate <=> 3-Phosphonooxypyruvate + L-Glutamate (R04173, EC 2.6.1.52). Catalysed by phosphoserine aminotransferase: serC (Ssal_00537).
Step 3: O-Phospho-L-serine => L-Serine. O-Phospho-L-serine + H2O <=> L-Serine + Orthophosphate (R00582, EC 3.1.3.3). Catalysed by phosphoserine phosphatase: serB (Ssal_00560).

Reaction sequence 2 (genes listed for only part of it):
Step 1: D-Ribulose 5-phosphate + Formaldehyde => D-arabino-Hex-3-ulose 6-phosphate. Reaction R05338. No gene is listed for this step.
Step 2: D-arabino-Hex-3-ulose 6-phosphate => D-Fructose 6-phosphate. Reaction R05339. No gene is listed for this step.
Step 3: D-Fructose 6-phosphate => D-Fructose 1,6-bisphosphate. ATP + D-Fructose 6-phosphate <=> ADP + D-Fructose 1,6-bisphosphate (R00756, EC 2.7.1.11). Catalysed by 6-phosphofructokinase 1: pfk (Ssal_01270).
Step 4: D-Fructose 1,6-bisphosphate <=> D-Glyceraldehyde 3-phosphate. D-Fructose 1,6-bisphosphate <=> Glycerone phosphate + D-Glyceraldehyde 3-phosphate (R01068, EC 4.1.2.13). Catalysed by fructose-bisphosphate aldolase, class II: fbaA (Ssal_00114).

Further reactions:
  Glycine => L-Serine. 5,10-Methylenetetrahydrofolate + Glycine + H2O <=> Tetrahydrofolate + L-Serine (R00945, EC 2.1.2.1). Catalysed by glycine hydroxymethyltransferase: glyA (Ssal_00920).
  2-Phospho-D-glycerate <=> Phosphoenolpyruvate. 2-Phospho-D-glycerate <=> Phosphoenolpyruvate + H2O (R00658, EC 4.2.1.11). Catalysed by enolase 1/2/3: eno (Ssal_01521).
  Phosphoenolpyruvate => Oxaloacetate. Orthophosphate + Oxaloacetate <=> H2O + Phosphoenolpyruvate + CO2 (R00345, EC 4.1.1.31). Catalysed by phosphoenolpyruvate carboxylase: ppc (Ssal_01391).
  Acetate <=> Acetyl phosphate. ATP + Acetate <=> ADP + Acetyl phosphate (R00315, EC 2.7.2.1). Catalysed by acetate kinase: ackA (Ssal_00150).
  Acetyl phosphate <=> Acetyl-CoA. Acetyl-CoA + Orthophosphate <=> CoA + Acetyl phosphate (R00230, EC 2.3.1.8). Catalysed by phosphate acetyltransferase: pta (Ssal_00621).
  L-Serine => 5,10-Methylenetetrahydromethanopterin. L-Serine + 5,6,7,8-Tetrahydromethanopterin <=> 5,10-Methylenetetrahydromethanopterin + Glycine + H2O (R09099, EC 2.1.2.1). Catalysed by glycine hydroxymethyltransferase: glyA.
  2-Phospho-D-glycerate <=> 3-Phospho-D-glycerate (R01518, EC 5.4.2.11). Catalysed by 2,3-bisphosphoglycerate-dependent phosphoglycerate mutase: Ssal_01277, gpm (Ssal_01280).

The pathway described above: Methane metabolism - Streptococcus salivarius 57.I
KEGG pathway stf00680
Class: Metabolism > Energy metabolism

Modules complete in this genome:
  Serine biosynthesis, glycerate-3P => serine (M00020)
